Glycosaminoglycan degradation in Thermotoga petrophila (strain RKU-1 / ATCC BAA-488 / DSM 13995)
Subsystem of Path2Models BMID000000142040, a genome-scale metabolic model of Thermotoga petrophila (strain RKU-1 / ATCC BAA-488 / DSM 13995). It holds 1 reaction and 2 genes.
The model assigns no subsystems; reactions are grouped by the KEGG pathway of their KEGG reaction, so a group may be only a fragment of its pathway. Arrows are two-way because the pipeline did not curate directions.

1. MNXR17580_i, EC 3.2.1.31
   H2O + MNXM9339 <=> D-glucopyranuronate + MNXM9322  (intracellular)
   Genes: Tpet_0490 or Tpet_1689

Genes: Tpet_0490, Tpet_1689